HalomonasmodelV3 (EnuhBlaise/Halomonas-elongata-Genome-Scale-Model): Aromatic Compound degradation
Organism: Halomonas
5 reactions and 2 genes.
The model file names no subsystems; reactions are grouped by the subsystem or pathway that their identifiers have in BiGG, VMH, KEGG or MetaCyc, so a group may be only a fragment of its pathway.

1. Benzoylsuccinyl-CoA thiolase (BSCT)
   Coenzyme A + 4 H+ + O-Succinylbenzoyl-CoA <-> Succinyl-CoA + Benzoyl-CoA  (cytosol)

2. Succinyl:benzoate CoA transferase (SUCBZT1)
   4 H+ + Succinyl-CoA + Benzoate <-> Succinate + Benzoyl-CoA  (cytosol)
   Genes: fig_2745_489_peg_2047

3. Succinyl:4-hydroxybenzoate CoA transferase (SUCBZT2)
   4-Hydroxybenzoate + Succinyl-CoA <-> Succinate + 4 hydroxybenoyl CoA  (cytosol)
   Genes: fig_2745_489_peg_2047

4. 4-hydroxybenzoylCoA reducatse (4HBZR)
   6 H+ + 4 hydroxybenoyl CoA + Ferredoxin (reduced form 4:2) -> H2O + Benzoyl-CoA + Ferredoxin (oxidized form 4:2)  (cytosol)

5. VNDH 2 (VNDH_2), EC 1.2.1.64
   H2O + Nicotinamide adenine dinucleotide + 4-Hydroxybenzaldehyde -> 4-Hydroxybenzoate + 2 H+ + Nicotinamide adenine dinucleotide - reduced  (cytosol)
   Genes: fig_2745_489_peg_1050